Exchange and demand reactions in Limosilactobacillus panis DSM 6035
Subsystem of Lactobacillus panis DSM 6035 (Tjmoutinho/Lactobacillus), a genome-scale metabolic model of Limosilactobacillus panis DSM 6035. It holds 71 reactions.

Boundary reactions, extracellular, both ways: H+; L-methionine R-oxide; Pb; Glycine; Salicin; Cd2+; GLUM; D-Fructose; H2O; L-Glutamate; Na+; Cu2+; Glycerol-3-phosphate; D-Mannitol; GLCN; Fe2+; Maltose; Glycerol; L-Methionine; Zn2+; Sucrose; Dulcose; D-Serine; L-Serine; Xylose; D-Methionine; N-Acetyl-D-glucosamine; Ursin; XAN; Sorbitol; D-Alanine; Mg; L-Malate; D-Mannose; L-Lysine; fe3; Mn2+; Co2+; L-Methionine S-oxide; Cl-; 2-Oxoglutarate; Hg2+; D-Glucose; TRHL; O2; K+; Thiamin; CO2; Oxidized glutathione; Menaquinone 7; L-Tyrosine; Cytidine; L-Leucine; Dephospho-CoA; L-Tryptophan; Folate; L-Cysteine; ocdca; Sulfate; Ca2+; Heme; L-Histidine; L-Phenylalanine; L-Isoleucine; NADP; Spermidine; Riboflavin; Guanosine; CoA; L-Valine.
Boundary reactions, cytosol, both ways: Biomass.